One subsystem of Path2Models BMID000000142050, a genome-scale metabolic model of Corynebacterium diphtheriae (strain 241): 2 reactions and 1 gene.
The model assigns no subsystems; reactions are grouped by the KEGG pathway of their KEGG reaction, so a group may be only a fragment of its pathway. Arrows are two-way because the pipeline did not curate directions.

1. trans-2-Methyl-5-isopropylhexa-2,5-dienoyl-CoA hydro-lyase, EC 4.2.1.17
   3-Hydroxy-2,6-dimethyl-5-methylene-heptanoyl-CoA <-> trans-2-Methyl-5-isopropylhexa-2,5-dienoyl-CoA + H2O  (intracellular)
   Genes: CD241_0716

2. cis-2-Methyl-5-isopropylhexa-2,5-dienoyl-CoA hydro-lyase, EC 4.2.1.17
   3-Hydroxy-2,6-dimethyl-5-methylene-heptanoyl-CoA <-> cis-2-Methyl-5-isopropylhexa-2,5-dienoyl-CoA + H2O  (intracellular)
   Genes: CD241_0716

Subsystem: Limonene and pinene degradation